One subsystem of Path2Models BMID000000141374, a genome-scale metabolic model of Bacillus weihenstephanensis (strain KBAB4): 28 reactions and 31 genes.
The model assigns no subsystems; reactions are grouped by the KEGG pathway of their KEGG reaction, so a group may be only a fragment of its pathway. Arrows are two-way because the pipeline did not curate directions.

1. L-aspartate:oxygen oxidoreductase, EC 1.4.3.16
   H(+) + hydrogen peroxide + Iminoaspartate ⇌ dioxygen + L-aspartate(1-)  (intracellular)
   Genes: BcerKBAB4_4276 or MetaCyc_GHRU_4392_MONOMER

2. L-aspartate:NADP+ oxidoreductase (deaminating), EC 1.4.1.21
   H(+) + H(+) + Iminoaspartate + NADPH ⇌ L-aspartate(1-) + NADP(+)  (intracellular)
   Genes: BcerKBAB4_4276

3. L-aspartate:NAD+ oxidoreductase (deaminating), EC 1.4.1.21
   H(+) + H(+) + NADH(2-) + Iminoaspartate ⇌ L-aspartate(1-) + NAD(+)  (intracellular)
   Genes: BcerKBAB4_4276

4. deamido-NAD+:ammonia ligase (AMP-forming), EC 6.3.1.5, 6.3.5.1
   H(+) + diphosphate(3-) + AMP + NAD(+) ⇌ NH4(+) + ATP + deamido-NAD(2-)  (intracellular)
   Genes: BcerKBAB4_1861 or MetaCyc_GHRU_1977_MONOMER

5. ATP:nicotinamide-nucleotide adenylyltransferase, EC 2.7.7.1, 2.7.7.18
   H(+) + nicotinate beta-D-ribonucleotide + ATP ⇌ diphosphate(3-) + deamido-NAD(2-)  (intracellular)
   Genes: BcerKBAB4_4183 or MetaCyc_GHRU_4299_MONOMER

6. Deamido-NAD+:L-glutamine amido-ligase (AMP-forming), EC 6.3.1.5, 6.3.5.1
   H2O + ATP + deamido-NAD(2-) + L-glutamine zwitterion ⇌ H(+) + diphosphate(3-) + AMP + NAD(+) + L-glutamate  (intracellular)
   Genes: BcerKBAB4_1861 or MetaCyc_GHRU_1977_MONOMER

7. ATP:nicotinamide-nucleotide adenylyltransferase, EC 2.7.7.1, 2.7.7.18
   H(+) + ATP + beta-nicotinamide D-ribonucleotide ⇌ diphosphate(3-) + NAD(+)  (intracellular)
   Genes: BcerKBAB4_4183

8. ATP:NAD+ 2'-phosphotransferase, EC 2.7.1.23
   H(+) + NADP(+) + ADP ⇌ ATP + NAD(+)  (intracellular)
   Genes: BcerKBAB4_1109 or BcerKBAB4_4473 or MetaCyc_GHRU_1224_MONOMER or MetaCyc_GHRU_4591_MONOMER

9. NADPH:NAD+ oxidoreductase, EC 1.6.1.1, 1.6.1.2
   NADPH + NAD(+) ⇌ NADH(2-) + NADP(+)  (intracellular)
   Genes: BcerKBAB4_1109 or BcerKBAB4_4473

10. 6-hydroxy-3-succinoylpyridine hydrolase, EC 1.14.13.163, 3.7.1.-
   2 H(+) + 2 NADH(2-) + dioxygen + 4-(6-hydroxypyridin-3-yl)-4-oxobutanoate ⇌ 4-oxobutanoate + H2O + 2 NAD(+) + pyridine-2,5-diol  (intracellular)

11. 2,5-dihydroxypyridine:oxygen 5,6-oxidoreductase, EC 1.13.11.9
   H(+) + N-formylmaleamate ⇌ dioxygen + pyridine-2,5-diol  (intracellular)

12. NAD+ phosphohydrolase, EC 3.6.1.22, 3.6.1.9, 6.5.1.2
   H2O + NAD(+) ⇌ 2 H(+) + AMP + beta-nicotinamide D-ribonucleotide  (intracellular)
   Genes: MetaCyc_GHRU_447_MONOMER

13. Nicotinamide ribonucleotide phosphohydrolase, EC 3.1.3.5
   H2O + beta-nicotinamide D-ribonucleotide ⇌ beta-nicotinamide D-riboside + phosphate  (intracellular)
   Genes: BcerKBAB4_2900 or BcerKBAB4_3931 or MetaCyc_GHRU_4457_MONOMER or MetaCyc_GHRU_4943_MONOMER

14. N-ribosylnicotinamide ribohydrolase, EC 3.2.2.1, 3.2.2.3
   H(+) + nicotinamide + beta-D-ribose ⇌ beta-nicotinamide D-riboside + H2O  (intracellular)
   Genes: BcerKBAB4_2208 or BcerKBAB4_2695 or BcerKBAB4_3254 or BcerKBAB4_4926

15. N-Ribosylnicotinamide:orthophosphate ribosyltransferase, EC 2.4.2.1
   H(+) + nicotinamide + alpha-D-ribose 1-phosphate(2-) ⇌ beta-nicotinamide D-riboside + phosphate  (intracellular)
   Genes: BcerKBAB4_1386 or BcerKBAB4_3917

16. Nicotinamide D-ribonucleotide phosphoribohydrolase, EC 3.2.2.14
   H2O + beta-nicotinamide D-ribonucleotide ⇌ H(+) + nicotinamide + D-ribose 5-phosphate  (intracellular)

17. Nicotinamide amidohydrolase, EC 3.5.1.19
   H2O + nicotinamide ⇌ NH4(+) + nicotinate  (intracellular)
   Genes: MetaCyc_GHRU_1912_MONOMER or MetaCyc_GHRU_2037_MONOMER

18. Nicotinate D-ribonucleoside:orthophosphate ribosyltransferase, EC 2.4.2.1
   H(+) + nicotinate + alpha-D-ribose 1-phosphate(2-) ⇌ beta-D-ribosylnicotinate + phosphate  (intracellular)
   Genes: BcerKBAB4_1386 or BcerKBAB4_3917

19. Nicotinate D-ribonucleotide phosphohydrolase, EC 3.1.3.5
   nicotinate beta-D-ribonucleotide + H2O ⇌ beta-D-ribosylnicotinate + phosphate  (intracellular)
   Genes: BcerKBAB4_2900 or BcerKBAB4_3931

20. Nicotinate D-ribonucleotide:diphosphate phosphoribosyltransferase, EC 2.4.2.11
   H(+) + nicotinate + 5-phosphoribosyl diphosphate ⇌ diphosphate(3-) + nicotinate beta-D-ribonucleotide  (intracellular)
   Genes: BcerKBAB4_0511 or BcerKBAB4_4519 or MetaCyc_GHRU_604_MONOMER or MetaCyc_GHRU_4637_MONOMER

21. Nicotinate-nucleotide:pyrophosphate phosphoribosyltransferase (carboxylating), EC 2.4.2.19
   2 H(+) + 5-phosphoribosyl diphosphate + quinolinate(2-) ⇌ diphosphate(3-) + CO(2) + nicotinate beta-D-ribonucleotide  (intracellular)
   Genes: BcerKBAB4_4275 or MetaCyc_GHRU_4391_MONOMER

22. Nicotinamide-D-ribonucleotide amidohydrolase, EC 3.5.1.42
   H2O + beta-nicotinamide D-ribonucleotide ⇌ NH4(+) + nicotinate beta-D-ribonucleotide  (intracellular)

23. maleamate amidohydrolase, EC 3.5.1.107
   H2O + maleamate ⇌ maleate(2-) + NH4(+)  (intracellular)

24. Maleate cis-trans-isomerase, EC 5.2.1.1
   fumarate(2-) ⇌ maleate(2-)  (intracellular)

25. NAD nucleosidase, mitochondrial, EC 3.2.2.5, 3.2.2.6, 3.5.1.-
   H2O + NAD(+) ⇌ H(+) + nicotinamide + ADP-D-ribose  (intracellular)

26. NADP+ 2'-phosphohydrolase, EC 3.1.3.-
   H2O + NADP(+) ⇌ NAD(+) + phosphate  (intracellular)
   Genes: MetaCyc_GHRU_4457_MONOMER

27. glycerone phosphate:iminosuccinate alkyltransferase (cyclizing), EC 2.5.1.72
   Iminoaspartate + glycerone phosphate ⇌ 2 H2O + quinolinate(2-) + phosphate  (intracellular)
   Genes: BcerKBAB4_4274 or MetaCyc_GHRU_4390_MONOMER

28. N-formylmaleamic acid amidohydrolase, EC 3.5.1.106
   H2O + N-formylmaleamate ⇌ H(+) + formate + maleamate  (intracellular)

Subsystem: Nicotinate and nicotinamide metabolism